# Cardiolipin Biosynthesis CL(14:0/16:0/18:1(9Z)/18:1(9Z)) (SMP0082833, PW083851)

Organism: Caenorhabditis elegans
Category: Metabolic

## Summary
Cardiolipin (CL) is an important component of the inner mitochondrial membrane where it constitutes about 20% of the total lipid composition. It is essential for the optimal function of numerous enzymes that are involved in mitochondrial energy metabolism (Wikipedia). Cardiolipin biosynthesis occurs mainly in the mitochondria, but there also exists an alternative synthesis route for CDP-diacylglycerol that takes place in the endoplasmic reticulum. This second route may supplement this pathway. All membrane-localized enzymes are coloured dark green in the image. First, dihydroxyacetone phosphate (or glycerone phosphate) from glycolysis is used by the cytosolic enzyme glycerol-3-phosphate dehydrogenase [NAD(+)] to synthesize sn-glycerol 3-phosphate. Second, the mitochondrial outer membrane enzyme glycerol-3-phosphate acyltransferase esterifies an acyl-group to the sn-1 position of sn-glycerol 3-phosphate to form 1-acyl-sn-glycerol 3-phosphate (lysophosphatidic acid or LPA). Third, the enzyme 1-acyl-sn-glycerol-3-phosphate acyltransferase converts LPA into phosphatidic acid (PA or 1,2-diacyl-sn-glycerol 3-phosphate) by esterifying an acyl-group to the sn-2 position of the glycerol backbone. PA is then transferred to the inner mitochondrial membrane to continue cardiolipin synthesis. Fourth, magnesium-dependent phosphatidate cytidylyltransferase catalyzes the conversion of PA into CDP-diacylglycerol. Fifth, CDP-diacylglycerol--glycerol-3-phosphate 3-phosphatidyltransferase synthesizes phosphatidylglycerophosphate (PGP). Sixth, phosphatidylglycerophosphatase and protein-tyrosine phosphatase dephosphorylates PGP to form phosphatidylglycerol (PG). Last, cardiolipin synthase catalyzes the synthesis of cardiolipin by transferring a phosphatidyl group from a second CDP-diacylglycerol to PG.

## Proteins
Probable glycerol-3-phosphate dehydrogenase 2 (gpdh-2, P34517); Probable cardiolipin synthase (CMP-forming) (crls-1, O01916); Uncharacterized protein (F13D11.3, Q19388); CDP-diacylglycerol--glycerol-3-phosphate 3-phosphatidyltransferase (pgs-1, Q9BL79); Phosphatidate cytidylyltransferase (cdgs-1, P53439); Putative 1-acyl-sn-glycerol-3-phosphate acyltransferase acl-1 (acl-1, Q93841); Probable glycerol-3-phosphate acyltransferase, mitochondrial (acl-6, Q22949)

## Metabolites
CDP-DG(14:0/16:0); CDP-DG(18:1(9Z)/18:1(9Z)); CL(14:0/16:0/18:1(9Z)/18:1(9Z)); Coenzyme A; Cytidine monophosphate; Cytidine triphosphate; Dihydroxyacetone phosphate; Glycerol 3-phosphate; Hydrogen Ion; LPA(14:0/0:0); NAD; NADH; PA(14:0/16:0); PG(14:0/16:0); PGP(14:0/16:0); Palmityl-CoA; Phosphate; Pyrophosphate; Tetradecanoyl-CoA; Water

## Reactions and transport
1. NADH + Dihydroxyacetone phosphate + Hydrogen Ion => NAD + Glycerol 3-phosphate; enzyme: Glycerol-3-phosphate dehydrogenase [NAD(+)], cytoplasmic (gpdh-2)
2. Tetradecanoyl-CoA + Glycerol 3-phosphate => Coenzyme A + LPA(14:0/0:0); enzyme: Probable glycerol-3-phosphate acyltransferase, mitochondrial (acl-6)
3. Palmityl-CoA + LPA(14:0/0:0) => Coenzyme A + PA(14:0/16:0); enzyme: Putative 1-acyl-sn-glycerol-3-phosphate acyltransferase acl-1 (acl-1)
4. Transport: PA(14:0/16:0) [Mitochondrial Outer Membrane] => PA(14:0/16:0) [Mitochondrial Inner Membrane]
5. Cytidine triphosphate + PA(14:0/16:0) => CDP-DG(14:0/16:0) + Pyrophosphate; enzyme: Phosphatidate cytidylyltransferase (cdgs-1); EC 2.7.7.41
6. CDP-DG(14:0/16:0) + Glycerol 3-phosphate => PGP(14:0/16:0) + Cytidine monophosphate; enzyme: CDP-diacylglycerol--glycerol-3-phosphate 3-phosphatidyltransferase (pgs-1); EC 2.7.8.5
7. PGP(14:0/16:0) + Water => PG(14:0/16:0) + Phosphate; enzyme: Uncharacterized protein (F13D11.3)
8. CDP-DG(18:1(9Z)/18:1(9Z)) + PG(14:0/16:0) => Cytidine monophosphate + CL(14:0/16:0/18:1(9Z)/18:1(9Z)); enzyme: Probable cardiolipin synthase (CMP-forming) (crls-1)

## Linked pathways
Glycolysis via Dihydroxyacetone phosphate

## References
PMID 22409430, PMID 28978773, PMID 26121959